D-Glutamine and D-glutamate metabolism in Paracoccus denitrificans
Subsystem of Paracoccus_MinimalMedia_sMMO (Riemer1818/cattlelyst_models_2021), a genome-scale metabolic model of Paracoccus denitrificans. It holds 4 reactions and 3 genes.
The model file names no subsystems; reactions are grouped by the subsystem or pathway that their identifiers have in BiGG, VMH, KEGG or MetaCyc, so a group may be only a fragment of its pathway.

- L-Glutamate <=> D-Glutamate in the cytosol_0. glutamate racemase (EC 5.1.1.3), encoded by fig|266.10.peg.2047 or fig|266.10.peg.1352.
- D-Glutamate <=> H2O + 5-Oxo-D-proline in the cytosol_0. D glutamate hydro lyase cyclizing 5 oxo D proline forming (EC 4.2.1.48), encoded by fig|266.10.peg.1539.
- D-Glutamate + ATP + UDP-N-acetylmuramoyl-L-alanine => UDP-N-acetylmuramoyl-L-alanyl-D-glutamate + Phosphate + ADP + H+ in the cytosol_0. UDP-N-acetylmuramoyl-L-alanine:D-glutamate ligase(ADP-forming) (EC 6.3.2.9), encoded by unknown gene.
- L-Alanine + ATP + UDP-MurNAc => Phosphate + ADP + H+ + UDP-N-acetylmuramoyl-L-alanine in the cytosol_0. UDP-N-acetylmuramate:L-alanine ligase (ADP-forming) (EC 6.3.2.8), encoded by unknown gene.

Genes: fig|266.10.peg.1539, fig|266.10.peg.2047, fig|266.10.peg.1352